One subsystem of KBase model GCF_001936235.1, a genome-scale metabolic model of Lactobacillus jensenii: 30 reactions and 48 genes.
The model file names no subsystems; reactions are grouped by the subsystem or pathway that their identifiers have in BiGG, VMH, KEGG or MetaCyc, so a group may be only a fragment of its pathway.

1. D-glucosamine transport via PEP:Pyr PTS
   Phosphoenolpyruvate [cytosol] + GLUM [extracellular space] ⇌ Pyruvate [cytosol] + D-Glucosamine phosphate [cytosol]
   Genes: ptsP [BUE77_RS03040]

2. D-fructose transport via PEP:Pyr PTS
   Phosphoenolpyruvate [cytosol] + D-Fructose [extracellular space] ⇌ Pyruvate [cytosol] + D-fructose-1-phosphate [cytosol]
   Genes: BUE77_RS07695 and ptsP [BUE77_RS03040]

3. mannitol transport via PEP:Pyr PTS
   Phosphoenolpyruvate [cytosol] + D-Mannitol [extracellular space] ⇌ Pyruvate [cytosol] + D-mannitol-1-phosphate [cytosol]
   Genes: ptsP [BUE77_RS03040]

4. maltose transport via PEP:Pyr PTS
   Phosphoenolpyruvate [cytosol] + Maltose [extracellular space] ⇌ Pyruvate [cytosol] + maltose-6-phosphate [cytosol]
   Genes: ptsP [BUE77_RS03040]

5. sucrose transport via PEP:Pyr PTS
   Phosphoenolpyruvate [cytosol] + Sucrose [extracellular space] ⇌ Pyruvate [cytosol] + 6-Phosphosucrose [cytosol]
   Genes: ptsP [BUE77_RS03040] and BUE77_RS03820 and BUE77_RS06810

6. Galactitol transport via PEP:Pyr PTS
   Phosphoenolpyruvate [cytosol] + Dulcose [extracellular space] ⇌ Pyruvate [cytosol] + Galactitol 1-phosphate [cytosol]
   Genes: ptsP [BUE77_RS03040]

7. N-Acetyl-D-glucosamine transport via PEP:Pyr PTS
   Phosphoenolpyruvate [cytosol] + N-Acetyl-D-glucosamine [extracellular space] ⇌ Pyruvate [cytosol] + N-Acetyl-D-glucosamine 6-phosphate [cytosol]
   Genes: ptsP [BUE77_RS03040] and BUE77_RS07910

8. arbutin transport via PEP:Pyr PTS
   Phosphoenolpyruvate [cytosol] + Ursin [extracellular space] ⇌ Pyruvate [cytosol] + Arbutin-6P [cytosol]
   Genes: ptsP [BUE77_RS03040] and BUE77_RS07970

9. D-sorbitol transport via PEP:Pyr PTS
   Phosphoenolpyruvate [cytosol] + Sorbitol [extracellular space] ⇌ Pyruvate [cytosol] + Sorbitol 6-phosphate [cytosol]
   Genes: ptsP [BUE77_RS03040]

10. D-mannose transport via PEP:Pyr PTS
   Phosphoenolpyruvate [cytosol] + D-Mannose [extracellular space] ⇌ Pyruvate [cytosol] + D-mannose-6-phosphate [cytosol]
   Genes: BUE77_RS07375 or (ptsP [BUE77_RS03040] and BUE77_RS05610 and BUE77_RS07385 and BUE77_RS07380)

11. D-glucose transport via PEP:Pyr PTS
   D-Glucose [extracellular space] + Phosphoenolpyruvate [cytosol] ⇌ Pyruvate [cytosol] + D-glucose-6-phosphate [cytosol]
   Genes: ptsP [BUE77_RS03040]

12. trehalose transport via PEP:Pyr PTS
   Phosphoenolpyruvate [cytosol] + TRHL [extracellular space] ⇌ Pyruvate [cytosol] + Trehalose 6-phosphate [cytosol]
   Genes: ptsP [BUE77_RS03040] and BUE77_RS01365

13. ATP phosphohydrolase (glycerol-3-phosphate-importing), EC 3.6.3.20, 7.6.2.j
   H2O [cytosol] + ATP [cytosol] + Glycerol-3-phosphate [extracellular space] → ADP [cytosol] + Phosphate [cytosol] + H+ [cytosol] + Glycerol-3-phosphate [cytosol]
   Genes: BUE77_RS07510 or (BUE77_RS07490 and BUE77_RS01280 and BUE77_RS02815 and BUE77_RS07485) or BUE77_RS07500

14. Na+/glutamate symport
   L-Glutamate [extracellular space] + Na+ [extracellular space] ⇌ L-Glutamate [cytosol] + Na+ [cytosol]
   Genes: BUE77_RS02700

15. nonpolar-amino-acid-transporting ATPase, EC 3.6.3.22
   H2O [cytosol] + ATP [cytosol] + L-Leucine [extracellular space] → ADP [cytosol] + Phosphate [cytosol] + H+ [cytosol] + L-Leucine [cytosol]
   Genes: BUE77_RS08080

16. arginine/ornithine antiporter
   L-Arginine [extracellular space] + Ornithine [cytosol] ⇌ L-Arginine [cytosol] + Ornithine [extracellular space]
   Genes: BUE77_RS05250 and BUE77_RS01860 and BUE77_RS06880 and BUE77_RS06885

17. nonpolar-amino-acid-transporting ATPase, EC 3.6.3.22
   H2O [cytosol] + ATP [cytosol] + L-Methionine [extracellular space] → ADP [cytosol] + Phosphate [cytosol] + L-Methionine [cytosol] + H+ [cytosol]
   Genes: BUE77_RS04150 and BUE77_RS04160

18. spermidine transport via ABC system, EC 3.6.3.31
   H2O [cytosol] + ATP [cytosol] + Spermidine [extracellular space] → ADP [cytosol] + Phosphate [cytosol] + H+ [cytosol] + Spermidine [cytosol]
   Genes: BUE77_RS03390 and BUE77_RS03380 and BUE77_RS03375 and BUE77_RS03385

19. D-methionine transport via ABC system, EC 7.4.2.j
   H2O [cytosol] + ATP [cytosol] + D-Methionine [extracellular space] → ADP [cytosol] + Phosphate [cytosol] + H+ [cytosol] + D-Methionine [cytosol]
   Genes: BUE77_RS04150 and BUE77_RS04160

20. putrescine transport via ABC system, EC 3.6.3.31
   H2O [cytosol] + ATP [cytosol] + Putrescine [extracellular space] → ADP [cytosol] + Phosphate [cytosol] + H+ [cytosol] + Putrescine [cytosol]
   Genes: BUE77_RS03390 and BUE77_RS03380 and BUE77_RS03375 and BUE77_RS03385

21. L-arabinose transport via ABC system
   H2O [cytosol] + ATP [cytosol] + L-Arabinose [extracellular space] → ADP [cytosol] + Phosphate [cytosol] + H+ [cytosol] + L-Arabinose [cytosol]
   Genes: (BUE77_RS00385 and BUE77_RS00390 and BUE77_RS00395) or (BUE77_RS01145 and BUE77_RS00375 and BUE77_RS06865)

22. ATP phosphohydrolase (disaccharide-importing), EC 3.6.3.18
   H2O [cytosol] + ATP [cytosol] + Amylotriose [extracellular space] → ADP [cytosol] + Phosphate [cytosol] + H+ [cytosol] + Amylotriose [cytosol]
   Genes: BUE77_RS01160 and BUE77_RS01165 and BUE77_RS01155

23. Maltose-ABC transport, EC 3.6.3.18, 3.6.3.19, 3.A.1.1.-
   H2O [cytosol] + ATP [cytosol] + Maltose [extracellular space] → ADP [cytosol] + Phosphate [cytosol] + H+ [cytosol] + Maltose [cytosol]
   Genes: (BUE77_RS00385 and BUE77_RS00390 and BUE77_RS00395) or (BUE77_RS01145 and BUE77_RS00375 and BUE77_RS06865) or (BUE77_RS01160 and BUE77_RS01165 and BUE77_RS01155)

24. monosaccharide-transporting ATPase, EC 3.6.3.17
   H2O [cytosol] + ATP [cytosol] + D-Ribose [extracellular space] → ADP [cytosol] + Phosphate [cytosol] + H+ [cytosol] + D-Ribose [cytosol]
   Genes: (BUE77_RS05295 and BUE77_RS05305 and rbsD [BUE77_RS05310] and BUE77_RS05300) or rbsU [BUE77_RS06340]

25. maltohexaose transport via ABC system
   H2O [cytosol] + ATP [cytosol] + Maltohexaose [extracellular space] → ADP [cytosol] + Phosphate [cytosol] + H+ [cytosol] + Maltohexaose [cytosol]
   Genes: BUE77_RS01160 or BUE77_RS01165 or BUE77_RS01155

26. nonpolar-amino-acid-transporting ATPase, EC 3.6.3.22
   H2O [cytosol] + ATP [cytosol] + L-Isoleucine [extracellular space] → ADP [cytosol] + Phosphate [cytosol] + H+ [cytosol] + L-Isoleucine [cytosol]
   Genes: BUE77_RS08080

27. ATP phosphohydrolase (polar-amino-acid-importing), EC 3.6.3.21, 7.4.2.1
   H2O [cytosol] + ATP [cytosol] + L-Glutamine [extracellular space] → ADP [cytosol] + Phosphate [cytosol] + L-Glutamine [cytosol] + H+ [cytosol]
   Genes: BUE77_RS02790 and BUE77_RS02800 and BUE77_RS02785

28. nonpolar-amino-acid-transporting ATPase, EC 3.6.3.22
   H2O [cytosol] + ATP [cytosol] + L-Valine [extracellular space] → ADP [cytosol] + Phosphate [cytosol] + H+ [cytosol] + L-Valine [cytosol]
   Genes: BUE77_RS08080

29. thiamine transport via ABC system, EC 7.6.2.p
   H2O [cytosol] + ATP [cytosol] + Thiamin [extracellular space] → ADP [cytosol] + Phosphate [cytosol] + H+ [cytosol] + Thiamin [cytosol]
   Genes: BUE77_RS00465 and BUE77_RS00470

30. D-Glucose-ABC transport, EC 7.5.2.-
   H2O [cytosol] + ATP [cytosol] + D-Glucose [extracellular space] → ADP [cytosol] + Phosphate [cytosol] + D-Glucose [cytosol] + H+ [cytosol]
   Genes: (BUE77_RS00395 and BUE77_RS00390 and BUE77_RS00385) or (BUE77_RS01145 and BUE77_RS00375 and BUE77_RS06865)

Genes: ptsP, BUE77_RS07695, BUE77_RS07510, BUE77_RS07490, BUE77_RS01280, BUE77_RS02815, BUE77_RS07485, BUE77_RS07500, BUE77_RS02700, BUE77_RS08080, BUE77_RS05250, BUE77_RS01860, BUE77_RS06880, BUE77_RS06885, BUE77_RS04150, BUE77_RS04160, BUE77_RS03820, BUE77_RS06810, BUE77_RS03390, BUE77_RS03380, BUE77_RS03375, BUE77_RS03385, BUE77_RS07910, BUE77_RS07970, BUE77_RS00385, BUE77_RS00390, BUE77_RS00395, BUE77_RS01145, BUE77_RS00375, BUE77_RS06865, BUE77_RS01160, BUE77_RS01165, BUE77_RS01155, BUE77_RS07375, BUE77_RS05610, BUE77_RS07385, BUE77_RS07380, BUE77_RS01365, BUE77_RS05295, BUE77_RS05305, rbsD, BUE77_RS05300, rbsU, BUE77_RS02790, BUE77_RS02800, BUE77_RS02785, BUE77_RS00465, BUE77_RS00470

Subsystem: Transport, Inner Membrane